One subsystem of KBase model GCF_000590475.1, a genome-scale metabolic model of Stutzerimonas stutzeri: 11 reactions and 16 genes.
The model file names no subsystems; reactions are grouped by the subsystem or pathway that their identifiers have in BiGG, VMH, KEGG or MetaCyc, so a group may be only a fragment of its pathway.

reaction | equation | compartment | EC | gene rule | PMID
5-Amino-2-oxopentanoate:2-oxoglutarate aminotransferase | 2-Oxoglutarate + L-histidinol-phosphate <-> L-Glutamate + imidazole acetol-phosphate | cytosol | 2.6.1.9 | CH92_RS08225 and CH92_RS16705 | -
1-(5-phospho-D-ribosyl)-ATP:diphosphate phospho-alpha-D-ribosyl-transferase | ATP + PRPP -> PPi + H+ + Phosphoribosyl-ATP | cytosol | 2.4.2.17 | CH92_RS16715 or CH92_RS17635 | -
Phosphoribosyl-ATP pyrophosphohydrolase | H2O + Phosphoribosyl-ATP -> PPi + 2 H+ + Phosphoribosyl-AMP | cytosol | 3.6.1.31 | CH92_RS01180 and CH92_RS01175 | -
1-(5-phospho-D-ribosyl)-AMP 1,6-hydrolase | H2O + Phosphoribosyl-AMP <-> phosphoribosylformiminoaicar-phosphate | cytosol | 3.5.4.19 | CH92_RS01180 and CH92_RS01175 | -
N-(5'-Phospho-D-ribosylformimino)-5-amino-1- (5''-phospho-D-ribosyl)-4-imidazolecarboxamide ketol-isomerase | H+ + phosphoribosylformiminoaicar-phosphate <-> phosphoribulosylformimino-AICAR-phosphate | cytosol | 5.3.1.16 | CH92_RS19970 | -
Imidazole-glycerol-3-phosphate synthase | L-Glutamine + phosphoribulosylformimino-AICAR-phosphate -> L-Glutamate + 2 H+ + D-erythro-imidazol-glycerol-phosphate + AICAR | cytosol | 2.4.2.-, 4.1.3.-, 4.3.2.10 | CH92_RS19980 and CH92_RS19965 | -
D-erythro-1-(Imidazol-4-yl)glycerol 3-phosphate hydro-lyase | D-erythro-imidazol-glycerol-phosphate -> H2O + imidazole acetol-phosphate | cytosol | 4.2.1.19 | CH92_RS19985 | -
L-Histidinol-phosphate phosphohydrolase | H2O + L-histidinol-phosphate -> Phosphate + L-Histidinol | cytosol | 3.1.3.15 | CH92_RS00035 | -
L-Histidinol:NAD+ oxidoreductase | NAD + L-Histidinol <-> NADH + H+ + L-Histidinal | cytosol | 1.1.1.23 | CH92_RS16710 | -
L-Histidinal:NAD+ oxidoreductase | H2O + NAD + L-Histidinal -> NADH + 2 H+ + L-Histidine | cytosol | 1.1.1.23 | CH92_RS16710 | -
Imidazole acetaldehyde:NAD+ oxidoreductase | H2O + NAD + Imidazole acetaldehyde -> NADH + 2 H+ + 4-Imidazoleacetate | cytosol | 1.2.1.3 | CH92_RS17705 and CH92_RS20775 and CH92_RS04305 and CH92_RS09985 | -

Subsystem: Histidine metabolism